Transport, extracellular in Wenzhouxiangella marina
Subsystem of KBase model GCF_001187785.1, a genome-scale metabolic model of Wenzhouxiangella marina. It holds 3 reactions and 3 genes.
The model file names no subsystems; reactions are grouped by the subsystem or pathway that their identifiers have in BiGG, VMH, KEGG or MetaCyc, so a group may be only a fragment of its pathway.

- L-Proline [extracellular space] + Na+ [extracellular space] ⇌ L-Proline [cytosol] + Na+ [cytosol]. Na+/Proline-L symporter, encoded by WM2015_RS00445 and WM2015_RS07040.
- Phosphate [extracellular space] + 3 Na+ [extracellular space] ⇌ Phosphate [cytosol] + 3 Na+ [cytosol]. phosphate transport in/out via three Na+ symporter (EC 2.A.58.-.-), encoded by WM2015_RS00120.
- Ca2+ [extracellular space] + H+ [cytosol] → Ca2+ [cytosol] + H+ [extracellular space]. calcium transport in/out via proton antiporter (EC 2.A.19.-.-), no gene assigned.